Path2Models BMID000000141279: Porphyrin and chlorophyll metabolism
Organism: Melissococcus plutonius (strain DAT561)
3 reactions and 2 genes.
The model assigns no subsystems; reactions are grouped by the KEGG pathway of their KEGG reaction, so a group may be only a fragment of its pathway. Arrows are two-way because the pipeline did not curate directions.

1. L-glutamate:tRNA(Glu) ligase (AMP-forming), EC 6.1.1.17, 6.1.1.24
   ATP + L-glutamate + tRNA(Glu) ⇌ diphosphate(3-) + AMP + L-glutamyl-tRNA(Glu)  (intracellular)
   Genes: MPD5_0031

2. Coproporphyrinogen:oxygen oxidoreductase(decarboxylating), EC 1.3.3.3
   2 H(+) + dioxygen + coproporphyrinogen III(4-) ⇌ 2 CO(2) + 2 H2O + protoporphyrinogen(2-)  (intracellular)
   Genes: MPD5_0675

3. coproporphyrinogen-III:S-adenosyl-L-methionine oxidoreductase(decarboxylating), EC 1.3.99.22
   2 CO(2) + 2 5'-deoxyadenosine + protoporphyrinogen(2-) + 2 L-methionine zwitterion ⇌ 2 S-adenosyl-L-methionine + coproporphyrinogen III(4-)  (intracellular)
   Genes: MPD5_0675

Genes: MPD5_0031, MPD5_0675